Carotenoid biosynthesis in Desulfococcus oleovorans (strain DSM 6200 / Hxd3)
Subsystem of Path2Models BMID000000141796, a genome-scale metabolic model of Desulfococcus oleovorans (strain DSM 6200 / Hxd3). It holds 1 reaction and 1 gene.
The model assigns no subsystems; reactions are grouped by the KEGG pathway of their KEGG reaction, so a group may be only a fragment of its pathway. Arrows are two-way because the pipeline did not curate directions.

reaction | equation | compartment | EC | gene rule | PMID
7,9,7',9'-tetracis-lycopene cis-trans-isomerase | lycopene ⇌ 7,7',9,9'-tetra-cis-lycopene | intracellular | 5.2.1.13 | Dole_2352 | -